Cardiolipin Biosynthesis CL(16:1(9Z)/20:4(5Z,8Z,11Z,14Z)/18:4(6Z,9Z,12Z,15Z)/18:1(9Z)) (SMP0211061)

Organism: Homo sapiens
Category: Metabolite Pathway / Metabolic

Summary
Cardiolipin (CL) is an important component of the inner mitochondrial membrane where it constitutes about 20% of the total lipid composition. It is essential for the optimal function of numerous enzymes that are involved in mitochondrial energy metabolism (Wikipedia). Cardiolipin biosynthesis occurs mainly in the mitochondria, but there also exists an alternative synthesis route for CDP-diacylglycerol that takes place in the endoplasmic reticulum. This second route may supplement this pathway. All membrane-localized enzymes are coloured dark green in the image. First, dihydroxyacetone phosphate (or glycerone phosphate) from glycolysis is used by the cytosolic enzyme glycerol-3-phosphate dehydrogenase [NAD(+)] to synthesize sn-glycerol 3-phosphate. Second, the mitochondrial outer membrane enzyme glycerol-3-phosphate acyltransferase esterifies an acyl-group to the sn-1 position of sn-glycerol 3-phosphate to form 1-acyl-sn-glycerol 3-phosphate (lysophosphatidic acid or LPA). Third, the enzyme 1-acyl-sn-glycerol-3-phosphate acyltransferase converts LPA into phosphatidic acid (PA or 1,2-diacyl-sn-glycerol 3-phosphate) by esterifying an acyl-group to the sn-2 position of the glycerol backbone. PA is then transferred to the inner mitochondrial membrane to continue cardiolipin synthesis. Fourth, magnesium-dependent phosphatidate cytidylyltransferase catalyzes the conversion of PA into CDP-diacylglycerol. Fifth, CDP-diacylglycerol--glycerol-3-phosphate 3-phosphatidyltransferase synthesizes phosphatidylglycerophosphate (PGP). Sixth, phosphatidylglycerophosphatase and protein-tyrosine phosphatase dephosphorylates PGP to form phosphatidylglycerol (PG). Last, cardiolipin synthase catalyzes the synthesis of cardiolipin by transferring a phosphatidyl group from a second CDP-diacylglycerol to PG. It requires a divalent metal cation cofactor.

Reactions among these elements
1. Dihydroxyacetone phosphate + NADH => Glycerol 3-phosphate + NAD; catalysed by Glycerol-3-phosphate dehydrogenase [NAD(+)], cytoplasmic (GPD1)
2. LysoPA(16:1(9Z)/0:0) + Arachidonyl-CoA => PA(16:1(9Z)/20:4(5Z,8Z,11Z,14Z)) + Coenzyme A; catalysed by 1-Acyl-sn-glycerol-3-phosphate acyltransferase epsilon (AGPAT5)
3. Cytidine triphosphate + PA(16:1(9Z)/20:4(5Z,8Z,11Z,14Z)) => Pyrophosphate + CDP-DG(16:1(9Z)/20:4(5Z,8Z,11Z,14Z)); catalysed by Phosphatidate cytidylyltransferase 2 (CDS2)
4. CDP-DG(16:1(9Z)/20:4(5Z,8Z,11Z,14Z)) + Glycerol 3-phosphate => PGP(16:1(9Z)/20:4(5Z,8Z,11Z,14Z)) + Cytidine monophosphate; catalysed by CDP-diacylglycerol--glycerol-3-phosphate 3-phosphatidyltransferase, mitochondrial (PGS1)

Proteins
Glycerol-3-phosphate dehydrogenase [NAD(+)], cytoplasmic (GPD1, P21695); 1-Acyl-sn-glycerol-3-phosphate acyltransferase epsilon (AGPAT5, Q9NUQ2); Phosphatidate cytidylyltransferase 2 (CDS2, O95674); CDP-diacylglycerol--glycerol-3-phosphate 3-phosphatidyltransferase, mitochondrial (PGS1, Q32NB8); Phosphatidylglycerophosphatase and protein-tyrosine phosphatase 1 (PTPMT1, Q8WUK0); Cardiolipin synthase (CRLS1, Q9UJA2); Glycerol-3-phosphate acyltransferase

Genes in the diagram
GPAM

Metabolites
Arachidonyl-CoA; CDP-DG(16:1(9Z)/20:4(5Z,8Z,11Z,14Z)); Coenzyme A; Cytidine monophosphate; Cytidine triphosphate; Dihydroxyacetone phosphate; Glycerol 3-phosphate; Hydrogen Ion; LysoPA(16:1(9Z)/0:0); NAD; NADH; PA(16:1(9Z)/20:4(5Z,8Z,11Z,14Z)); PG(16:0/16:0); PGP(16:1(9Z)/20:4(5Z,8Z,11Z,14Z)); Phosphate; Pyrophosphate; Water

References
PMID 16678169, PMID 21173190, PMID 22409430, PMID 18238778, PMID 16460752, PMID 24549054, PMID 7772607, PMID 14702039, PMID 17974005